Male whole body metabolic reconstruction, Harvetta. (Digital-Metabolic-Twin-Centre/gpuGEM): Keratan sulfate degradation (part 2 of 3)
Organism: Homo sapiens
284 reactions and 10 genes.

94. "Beta-N-Acetylhexosaminidase, Lysosomal" (Brain_NACHEX25ly)
   Water + "Keratan Sulfate Ii (Core 2-Linked), Degradation Product 9" => N-Acetyl-D-glucosamine + F1Alpha  (compartment l)
   Genes: (HEXA and HEXB) or HEXA or HEXB
   MetaNetX MNXR101825

95. "Beta-Galactosidase, Lysosomal" (Brain_GALASE19ly)
   Water + F1Alpha => D-Galactose + Core 6  (compartment l)
   Genes: (CTSA and GLB1 and GALNS and NEU1) or (CTSA and GLB1)
   MetaNetX MNXR99943

96. "N-Acetylglucosaminidase, Lysosomal" (Brain_NAGLCAly)
   Water + Core 6 => N-Acetyl-D-glucosamine + Tn Antigen  (compartment l)
   MetaNetX MNXR101903

97. "Beta-N-Acetylhexosaminidase, Lysosomal" (Brain_NACHEX23ly)
   Water + "Keratan Sulfate Ii (Core 2-Linked), Degradation Product 4" => N-Acetyl-D-glucosamine + "Keratan Sulfate Ii (Core 2-Linked), Degradation Product 5"  (compartment l)
   Genes: (HEXA and HEXB) or HEXA or HEXB
   MetaNetX MNXR101823

98. "Beta-Galactosidase, Lysosomal" (Brain_GALASE17ly)
   Water + "Keratan Sulfate Ii (Core 2-Linked), Degradation Product 5" => D-Galactose + "Keratan Sulfate Ii (Core 2-Linked), Degradation Product 6"  (compartment l)
   Genes: (CTSA and GLB1 and GALNS and NEU1) or (CTSA and GLB1)
   MetaNetX MNXR99941

99. "Beta-Galactosidase, Lysosomal" (Brain_GALASE16ly)
   2 Water + "Keratan Sulfate Ii (Core 2-Linked), Degradation Product 2" => 2 D-Galactose + "Keratan Sulfate Ii (Core 2-Linked), Degradation Product 3"  (compartment l)
   Genes: (CTSA and GLB1 and GALNS and NEU1) or (CTSA and GLB1)
   MetaNetX MNXR99940

100. "Sialidase, Lysosomal" (Lung_SIAASE3ly)
   Water + Keratan Sulfate Ii (Core 2-Linked) => N-Acetylneuraminic acid + "Keratan Sulfate Ii (Core 2-Linked), Degradation Product 1"  (compartment l)
   Genes: CTSA and GLB1 and GALNS and NEU1
   MetaNetX MNXR104387

101. "Galactose-6-Sulfate Sulfatase, Lysosomal" (Lung_S6TASE22ly)
   Water + "Keratan Sulfate Ii (Core 2-Linked), Degradation Product 1" <=> Hydrogen Ion + Sulfate + "Keratan Sulfate Ii (Core 2-Linked), Degradation Product 2"  (compartment l)
   Genes: CTSA and GLB1 and GALNS and NEU1
   MetaNetX MNXR104222

102. "N-Acetylgalactosaminidase, Alpha-" (Lung_NAGA2ly)
   Hydrogen Ion + Uridine 5'-diphosphate + Tn Antigen => Protein-Linked Serine Or Threonine Residue (O-Glycosylation Site) + Uridine diphosphate-N-acetylgalactosamine  (compartment l)
   Genes: NAGA
   MetaNetX MNXR100001

103. "N-Acetylglucosamine-6-Sulfatase, Lysosomal" (Lung_S6TASE23ly)
   Water + "Keratan Sulfate Ii (Core 2-Linked), Degradation Product 3" <=> Hydrogen Ion + Sulfate + "Keratan Sulfate Ii (Core 2-Linked), Degradation Product 4"  (compartment l)
   Genes: GNS
   MetaNetX MNXR104223

104. "N-Acetylglucosamine-6-Sulfatase, Lysosomal" (Lung_S6TASE24ly)
   Water + "Keratan Sulfate Ii (Core 2-Linked), Degradation Product 6" <=> Hydrogen Ion + Sulfate + "Keratan Sulfate Ii (Core 2-Linked), Degradation Product 7"  (compartment l)
   Genes: GNS
   MetaNetX MNXR104224

105. "Beta-N-Acetylhexosaminidase, Lysosomal" (Lung_NACHEX24ly)
   Water + "Keratan Sulfate Ii (Core 2-Linked), Degradation Product 7" => N-Acetyl-D-glucosamine + "Keratan Sulfate Ii (Core 2-Linked), Degradation Product 8"  (compartment l)
   Genes: HEXA or HEXB or (HEXA and HEXB)
   MetaNetX MNXR101824

106. "Beta-Galactosidase, Lysosomal" (Lung_GALASE18ly)
   Water + "Keratan Sulfate Ii (Core 2-Linked), Degradation Product 8" => D-Galactose + "Keratan Sulfate Ii (Core 2-Linked), Degradation Product 9"  (compartment l)
   Genes: (CTSA and GLB1 and GALNS and NEU1) or (CTSA and GLB1)
   MetaNetX MNXR99942

107. "Beta-N-Acetylhexosaminidase, Lysosomal" (Lung_NACHEX25ly)
   Water + "Keratan Sulfate Ii (Core 2-Linked), Degradation Product 9" => N-Acetyl-D-glucosamine + F1Alpha  (compartment l)
   Genes: (HEXA and HEXB) or HEXA or HEXB
   MetaNetX MNXR101825

108. "Beta-Galactosidase, Lysosomal" (Lung_GALASE19ly)
   Water + F1Alpha => D-Galactose + Core 6  (compartment l)
   Genes: (CTSA and GLB1 and GALNS and NEU1) or (CTSA and GLB1)
   MetaNetX MNXR99943

109. "N-Acetylglucosaminidase, Lysosomal" (Lung_NAGLCAly)
   Water + Core 6 => N-Acetyl-D-glucosamine + Tn Antigen  (compartment l)
   MetaNetX MNXR101903

110. "Beta-N-Acetylhexosaminidase, Lysosomal" (Lung_NACHEX23ly)
   Water + "Keratan Sulfate Ii (Core 2-Linked), Degradation Product 4" => N-Acetyl-D-glucosamine + "Keratan Sulfate Ii (Core 2-Linked), Degradation Product 5"  (compartment l)
   Genes: (HEXA and HEXB) or HEXA or HEXB
   MetaNetX MNXR101823

111. "Beta-Galactosidase, Lysosomal" (Lung_GALASE17ly)
   Water + "Keratan Sulfate Ii (Core 2-Linked), Degradation Product 5" => D-Galactose + "Keratan Sulfate Ii (Core 2-Linked), Degradation Product 6"  (compartment l)
   Genes: (CTSA and GLB1 and GALNS and NEU1) or (CTSA and GLB1)
   MetaNetX MNXR99941

112. "Beta-Galactosidase, Lysosomal" (Lung_GALASE16ly)
   2 Water + "Keratan Sulfate Ii (Core 2-Linked), Degradation Product 2" => 2 D-Galactose + "Keratan Sulfate Ii (Core 2-Linked), Degradation Product 3"  (compartment l)
   Genes: (CTSA and GLB1 and GALNS and NEU1) or (CTSA and GLB1)
   MetaNetX MNXR99940

113. "Beta-Galactosidase, Lysosomal" (Muscle_GALASE19ly)
   Water + F1Alpha => D-Galactose + Core 6  (compartment l)
   Genes: (CTSA and GLB1 and GALNS and NEU1) or (CTSA and GLB1)
   MetaNetX MNXR99943

114. "N-Acetylglucosaminidase, Lysosomal" (Muscle_NAGLCAly)
   Water + Core 6 => N-Acetyl-D-glucosamine + Tn Antigen  (compartment l)
   MetaNetX MNXR101903

115. "N-Acetylgalactosaminidase, Alpha-" (Muscle_NAGA2ly)
   Hydrogen Ion + Uridine 5'-diphosphate + Tn Antigen => Protein-Linked Serine Or Threonine Residue (O-Glycosylation Site) + Uridine diphosphate-N-acetylgalactosamine  (compartment l)
   Genes: NAGA
   MetaNetX MNXR100001

116. "Beta-Galactosidase, Lysosomal" (Skin_GALASE19ly)
   Water + F1Alpha => D-Galactose + Core 6  (compartment l)
   Genes: (CTSA and GLB1 and GALNS and NEU1) or (CTSA and GLB1)
   MetaNetX MNXR99943

117. "N-Acetylglucosaminidase, Lysosomal" (Skin_NAGLCAly)
   Water + Core 6 => N-Acetyl-D-glucosamine + Tn Antigen  (compartment l)
   MetaNetX MNXR101903

118. "N-Acetylgalactosaminidase, Alpha-" (Skin_NAGA2ly)
   Hydrogen Ion + Uridine 5'-diphosphate + Tn Antigen => Protein-Linked Serine Or Threonine Residue (O-Glycosylation Site) + Uridine diphosphate-N-acetylgalactosamine  (compartment l)
   Genes: NAGA
   MetaNetX MNXR100001

119. "Beta-Galactosidase, Lysosomal" (Adipocytes_GALASE19ly)
   Water + F1Alpha => D-Galactose + Core 6  (compartment l)
   Genes: (CTSA and GLB1 and GALNS and NEU1) or (CTSA and GLB1)
   MetaNetX MNXR99943

120. "N-Acetylglucosaminidase, Lysosomal" (Adipocytes_NAGLCAly)
   Water + Core 6 => N-Acetyl-D-glucosamine + Tn Antigen  (compartment l)
   MetaNetX MNXR101903

121. "N-Acetylgalactosaminidase, Alpha-" (Adipocytes_NAGA2ly)
   Hydrogen Ion + Uridine 5'-diphosphate + Tn Antigen => Protein-Linked Serine Or Threonine Residue (O-Glycosylation Site) + Uridine diphosphate-N-acetylgalactosamine  (compartment l)
   Genes: NAGA
   MetaNetX MNXR100001

122. "Sialidase, Lysosomal" (Retina_SIAASE3ly)
   Water + Keratan Sulfate Ii (Core 2-Linked) => N-Acetylneuraminic acid + "Keratan Sulfate Ii (Core 2-Linked), Degradation Product 1"  (compartment l)
   Genes: CTSA and GLB1 and GALNS and NEU1
   MetaNetX MNXR104387

123. "Galactose-6-Sulfate Sulfatase, Lysosomal" (Retina_S6TASE22ly)
   Water + "Keratan Sulfate Ii (Core 2-Linked), Degradation Product 1" <=> Hydrogen Ion + Sulfate + "Keratan Sulfate Ii (Core 2-Linked), Degradation Product 2"  (compartment l)
   Genes: CTSA and GLB1 and GALNS and NEU1
   MetaNetX MNXR104222

124. "N-Acetylgalactosaminidase, Alpha-" (Retina_NAGA2ly)
   Hydrogen Ion + Uridine 5'-diphosphate + Tn Antigen => Protein-Linked Serine Or Threonine Residue (O-Glycosylation Site) + Uridine diphosphate-N-acetylgalactosamine  (compartment l)
   Genes: NAGA
   MetaNetX MNXR100001

125. "N-Acetylglucosamine-6-Sulfatase, Lysosomal" (Retina_S6TASE23ly)
   Water + "Keratan Sulfate Ii (Core 2-Linked), Degradation Product 3" <=> Hydrogen Ion + Sulfate + "Keratan Sulfate Ii (Core 2-Linked), Degradation Product 4"  (compartment l)
   Genes: GNS
   MetaNetX MNXR104223

126. "N-Acetylglucosamine-6-Sulfatase, Lysosomal" (Retina_S6TASE24ly)
   Water + "Keratan Sulfate Ii (Core 2-Linked), Degradation Product 6" <=> Hydrogen Ion + Sulfate + "Keratan Sulfate Ii (Core 2-Linked), Degradation Product 7"  (compartment l)
   Genes: GNS
   MetaNetX MNXR104224

127. "Beta-N-Acetylhexosaminidase, Lysosomal" (Retina_NACHEX24ly)
   Water + "Keratan Sulfate Ii (Core 2-Linked), Degradation Product 7" => N-Acetyl-D-glucosamine + "Keratan Sulfate Ii (Core 2-Linked), Degradation Product 8"  (compartment l)
   Genes: HEXA or HEXB or (HEXA and HEXB)
   MetaNetX MNXR101824

128. "Beta-Galactosidase, Lysosomal" (Retina_GALASE18ly)
   Water + "Keratan Sulfate Ii (Core 2-Linked), Degradation Product 8" => D-Galactose + "Keratan Sulfate Ii (Core 2-Linked), Degradation Product 9"  (compartment l)
   Genes: (CTSA and GLB1 and GALNS and NEU1) or (CTSA and GLB1)
   MetaNetX MNXR99942

129. "Beta-N-Acetylhexosaminidase, Lysosomal" (Retina_NACHEX25ly)
   Water + "Keratan Sulfate Ii (Core 2-Linked), Degradation Product 9" => N-Acetyl-D-glucosamine + F1Alpha  (compartment l)
   Genes: (HEXA and HEXB) or HEXA or HEXB
   MetaNetX MNXR101825

130. "Beta-Galactosidase, Lysosomal" (Retina_GALASE19ly)
   Water + F1Alpha => D-Galactose + Core 6  (compartment l)
   Genes: (CTSA and GLB1 and GALNS and NEU1) or (CTSA and GLB1)
   MetaNetX MNXR99943

131. "N-Acetylglucosaminidase, Lysosomal" (Retina_NAGLCAly)
   Water + Core 6 => N-Acetyl-D-glucosamine + Tn Antigen  (compartment l)
   MetaNetX MNXR101903

132. "Beta-N-Acetylhexosaminidase, Lysosomal" (Retina_NACHEX23ly)
   Water + "Keratan Sulfate Ii (Core 2-Linked), Degradation Product 4" => N-Acetyl-D-glucosamine + "Keratan Sulfate Ii (Core 2-Linked), Degradation Product 5"  (compartment l)
   Genes: (HEXA and HEXB) or HEXA or HEXB
   MetaNetX MNXR101823

133. "Beta-Galactosidase, Lysosomal" (Retina_GALASE17ly)
   Water + "Keratan Sulfate Ii (Core 2-Linked), Degradation Product 5" => D-Galactose + "Keratan Sulfate Ii (Core 2-Linked), Degradation Product 6"  (compartment l)
   Genes: (CTSA and GLB1 and GALNS and NEU1) or (CTSA and GLB1)
   MetaNetX MNXR99941

134. "Beta-Galactosidase, Lysosomal" (Retina_GALASE16ly)
   2 Water + "Keratan Sulfate Ii (Core 2-Linked), Degradation Product 2" => 2 D-Galactose + "Keratan Sulfate Ii (Core 2-Linked), Degradation Product 3"  (compartment l)
   Genes: (CTSA and GLB1 and GALNS and NEU1) or (CTSA and GLB1)
   MetaNetX MNXR99940

135. "Beta-Galactosidase, Lysosomal" (Heart_GALASE19ly)
   Water + F1Alpha => D-Galactose + Core 6  (compartment l)
   Genes: (CTSA and GLB1 and GALNS and NEU1) or (CTSA and GLB1)
   MetaNetX MNXR99943

136. "N-Acetylglucosaminidase, Lysosomal" (Heart_NAGLCAly)
   Water + Core 6 => N-Acetyl-D-glucosamine + Tn Antigen  (compartment l)
   MetaNetX MNXR101903

137. "N-Acetylgalactosaminidase, Alpha-" (Heart_NAGA2ly)
   Hydrogen Ion + Uridine 5'-diphosphate + Tn Antigen => Protein-Linked Serine Or Threonine Residue (O-Glycosylation Site) + Uridine diphosphate-N-acetylgalactosamine  (compartment l)
   Genes: NAGA
   MetaNetX MNXR100001

138. "Beta-Galactosidase, Lysosomal" (Scord_GALASE19ly)
   Water + F1Alpha => D-Galactose + Core 6  (compartment l)
   Genes: (CTSA and GLB1 and GALNS and NEU1) or (CTSA and GLB1)
   MetaNetX MNXR99943

139. "N-Acetylglucosaminidase, Lysosomal" (Scord_NAGLCAly)
   Water + Core 6 => N-Acetyl-D-glucosamine + Tn Antigen  (compartment l)
   MetaNetX MNXR101903

140. "N-Acetylgalactosaminidase, Alpha-" (Scord_NAGA2ly)
   Hydrogen Ion + Uridine 5'-diphosphate + Tn Antigen => Protein-Linked Serine Or Threonine Residue (O-Glycosylation Site) + Uridine diphosphate-N-acetylgalactosamine  (compartment l)
   Genes: NAGA
   MetaNetX MNXR100001

141. "Beta-Galactosidase, Lysosomal" (Agland_GALASE19ly)
   Water + F1Alpha => D-Galactose + Core 6  (compartment l)
   Genes: (CTSA and GLB1 and GALNS and NEU1) or (CTSA and GLB1)
   MetaNetX MNXR99943

142. "N-Acetylglucosaminidase, Lysosomal" (Agland_NAGLCAly)
   Water + Core 6 => N-Acetyl-D-glucosamine + Tn Antigen  (compartment l)
   MetaNetX MNXR101903

143. "N-Acetylgalactosaminidase, Alpha-" (Agland_NAGA2ly)
   Hydrogen Ion + Uridine 5'-diphosphate + Tn Antigen => Protein-Linked Serine Or Threonine Residue (O-Glycosylation Site) + Uridine diphosphate-N-acetylgalactosamine  (compartment l)
   Genes: NAGA
   MetaNetX MNXR100001

144. "Sialidase, Lysosomal" (Urinarybladder_SIAASE3ly)
   Water + Keratan Sulfate Ii (Core 2-Linked) => N-Acetylneuraminic acid + "Keratan Sulfate Ii (Core 2-Linked), Degradation Product 1"  (compartment l)
   Genes: CTSA and GLB1 and GALNS and NEU1
   MetaNetX MNXR104387

145. "Galactose-6-Sulfate Sulfatase, Lysosomal" (Urinarybladder_S6TASE22ly)
   Water + "Keratan Sulfate Ii (Core 2-Linked), Degradation Product 1" <=> Hydrogen Ion + Sulfate + "Keratan Sulfate Ii (Core 2-Linked), Degradation Product 2"  (compartment l)
   Genes: CTSA and GLB1 and GALNS and NEU1
   MetaNetX MNXR104222

146. "N-Acetylgalactosaminidase, Alpha-" (Urinarybladder_NAGA2ly)
   Hydrogen Ion + Uridine 5'-diphosphate + Tn Antigen => Protein-Linked Serine Or Threonine Residue (O-Glycosylation Site) + Uridine diphosphate-N-acetylgalactosamine  (compartment l)
   Genes: NAGA
   MetaNetX MNXR100001

147. "N-Acetylglucosamine-6-Sulfatase, Lysosomal" (Urinarybladder_S6TASE24ly)
   Water + "Keratan Sulfate Ii (Core 2-Linked), Degradation Product 6" <=> Hydrogen Ion + Sulfate + "Keratan Sulfate Ii (Core 2-Linked), Degradation Product 7"  (compartment l)
   Genes: GNS
   MetaNetX MNXR104224

148. "N-Acetylglucosamine-6-Sulfatase, Lysosomal" (Urinarybladder_S6TASE23ly)
   Water + "Keratan Sulfate Ii (Core 2-Linked), Degradation Product 3" <=> Hydrogen Ion + Sulfate + "Keratan Sulfate Ii (Core 2-Linked), Degradation Product 4"  (compartment l)
   Genes: GNS
   MetaNetX MNXR104223

149. "Beta-N-Acetylhexosaminidase, Lysosomal" (Urinarybladder_NACHEX23ly)
   Water + "Keratan Sulfate Ii (Core 2-Linked), Degradation Product 4" => N-Acetyl-D-glucosamine + "Keratan Sulfate Ii (Core 2-Linked), Degradation Product 5"  (compartment l)
   Genes: (HEXA and HEXB) or HEXA or HEXB
   MetaNetX MNXR101823

150. "Beta-Galactosidase, Lysosomal" (Urinarybladder_GALASE17ly)
   Water + "Keratan Sulfate Ii (Core 2-Linked), Degradation Product 5" => D-Galactose + "Keratan Sulfate Ii (Core 2-Linked), Degradation Product 6"  (compartment l)
   Genes: (CTSA and GLB1 and GALNS and NEU1) or (CTSA and GLB1)
   MetaNetX MNXR99941

151. "Beta-N-Acetylhexosaminidase A, Lysosomal" (Urinarybladder_NACHEXA21ly)
   2 Water + "Keratan Sulfate Ii (Core 2-Linked), Degradation Product 6" => Hydrogen Ion + N-Acetyl-D-glucosamine + Sulfate + "Keratan Sulfate Ii (Core 2-Linked), Degradation Product 8"  (compartment l)
   Genes: HEXA or (HEXA and HEXB)
   MetaNetX MNXR101848

152. "Beta-Galactosidase, Lysosomal" (Urinarybladder_GALASE18ly)
   Water + "Keratan Sulfate Ii (Core 2-Linked), Degradation Product 8" => D-Galactose + "Keratan Sulfate Ii (Core 2-Linked), Degradation Product 9"  (compartment l)
   Genes: (CTSA and GLB1 and GALNS and NEU1) or (CTSA and GLB1)
   MetaNetX MNXR99942

153. "Beta-N-Acetylhexosaminidase, Lysosomal" (Urinarybladder_NACHEX25ly)
   Water + "Keratan Sulfate Ii (Core 2-Linked), Degradation Product 9" => N-Acetyl-D-glucosamine + F1Alpha  (compartment l)
   Genes: (HEXA and HEXB) or HEXA or HEXB
   MetaNetX MNXR101825

154. "Beta-Galactosidase, Lysosomal" (Urinarybladder_GALASE19ly)
   Water + F1Alpha => D-Galactose + Core 6  (compartment l)
   Genes: (CTSA and GLB1 and GALNS and NEU1) or (CTSA and GLB1)
   MetaNetX MNXR99943

155. "N-Acetylglucosaminidase, Lysosomal" (Urinarybladder_NAGLCAly)
   Water + Core 6 => N-Acetyl-D-glucosamine + Tn Antigen  (compartment l)
   MetaNetX MNXR101903

156. "Beta-N-Acetylhexosaminidase, Lysosomal" (Urinarybladder_NACHEX24ly)
   Water + "Keratan Sulfate Ii (Core 2-Linked), Degradation Product 7" => N-Acetyl-D-glucosamine + "Keratan Sulfate Ii (Core 2-Linked), Degradation Product 8"  (compartment l)
   Genes: HEXA or HEXB or (HEXA and HEXB)
   MetaNetX MNXR101824

157. "Beta-Galactosidase, Lysosomal" (Urinarybladder_GALASE16ly)
   2 Water + "Keratan Sulfate Ii (Core 2-Linked), Degradation Product 2" => 2 D-Galactose + "Keratan Sulfate Ii (Core 2-Linked), Degradation Product 3"  (compartment l)
   Genes: (CTSA and GLB1 and GALNS and NEU1) or (CTSA and GLB1)
   MetaNetX MNXR99940

158. "Beta-N-Acetylhexosaminidase A, Lysosomal" (Urinarybladder_NACHEXA20ly)
   2 Water + "Keratan Sulfate Ii (Core 2-Linked), Degradation Product 3" => Hydrogen Ion + N-Acetyl-D-glucosamine + Sulfate + "Keratan Sulfate Ii (Core 2-Linked), Degradation Product 5"  (compartment l)
   Genes: HEXA or (HEXA and HEXB)
   MetaNetX MNXR101847

159. "Sialidase, Lysosomal" (Thyroidgland_SIAASE3ly)
   Water + Keratan Sulfate Ii (Core 2-Linked) => N-Acetylneuraminic acid + "Keratan Sulfate Ii (Core 2-Linked), Degradation Product 1"  (compartment l)
   Genes: CTSA and GLB1 and GALNS and NEU1
   MetaNetX MNXR104387

160. "Galactose-6-Sulfate Sulfatase, Lysosomal" (Thyroidgland_S6TASE22ly)
   Water + "Keratan Sulfate Ii (Core 2-Linked), Degradation Product 1" <=> Hydrogen Ion + Sulfate + "Keratan Sulfate Ii (Core 2-Linked), Degradation Product 2"  (compartment l)
   Genes: CTSA and GLB1 and GALNS and NEU1
   MetaNetX MNXR104222

161. "N-Acetylgalactosaminidase, Alpha-" (Thyroidgland_NAGA2ly)
   Hydrogen Ion + Uridine 5'-diphosphate + Tn Antigen => Protein-Linked Serine Or Threonine Residue (O-Glycosylation Site) + Uridine diphosphate-N-acetylgalactosamine  (compartment l)
   Genes: NAGA
   MetaNetX MNXR100001

162. "N-Acetylglucosamine-6-Sulfatase, Lysosomal" (Thyroidgland_S6TASE23ly)
   Water + "Keratan Sulfate Ii (Core 2-Linked), Degradation Product 3" <=> Hydrogen Ion + Sulfate + "Keratan Sulfate Ii (Core 2-Linked), Degradation Product 4"  (compartment l)
   Genes: GNS
   MetaNetX MNXR104223

163. "N-Acetylglucosamine-6-Sulfatase, Lysosomal" (Thyroidgland_S6TASE24ly)
   Water + "Keratan Sulfate Ii (Core 2-Linked), Degradation Product 6" <=> Hydrogen Ion + Sulfate + "Keratan Sulfate Ii (Core 2-Linked), Degradation Product 7"  (compartment l)
   Genes: GNS
   MetaNetX MNXR104224

164. "Beta-N-Acetylhexosaminidase, Lysosomal" (Thyroidgland_NACHEX24ly)
   Water + "Keratan Sulfate Ii (Core 2-Linked), Degradation Product 7" => N-Acetyl-D-glucosamine + "Keratan Sulfate Ii (Core 2-Linked), Degradation Product 8"  (compartment l)
   Genes: HEXA or HEXB or (HEXA and HEXB)
   MetaNetX MNXR101824

165. "Beta-Galactosidase, Lysosomal" (Thyroidgland_GALASE18ly)
   Water + "Keratan Sulfate Ii (Core 2-Linked), Degradation Product 8" => D-Galactose + "Keratan Sulfate Ii (Core 2-Linked), Degradation Product 9"  (compartment l)
   Genes: (CTSA and GLB1 and GALNS and NEU1) or (CTSA and GLB1)
   MetaNetX MNXR99942

166. "Beta-N-Acetylhexosaminidase, Lysosomal" (Thyroidgland_NACHEX25ly)
   Water + "Keratan Sulfate Ii (Core 2-Linked), Degradation Product 9" => N-Acetyl-D-glucosamine + F1Alpha  (compartment l)
   Genes: (HEXA and HEXB) or HEXA or HEXB
   MetaNetX MNXR101825

167. "Beta-Galactosidase, Lysosomal" (Thyroidgland_GALASE19ly)
   Water + F1Alpha => D-Galactose + Core 6  (compartment l)
   Genes: (CTSA and GLB1 and GALNS and NEU1) or (CTSA and GLB1)
   MetaNetX MNXR99943

168. "N-Acetylglucosaminidase, Lysosomal" (Thyroidgland_NAGLCAly)
   Water + Core 6 => N-Acetyl-D-glucosamine + Tn Antigen  (compartment l)
   MetaNetX MNXR101903

169. "Beta-N-Acetylhexosaminidase, Lysosomal" (Thyroidgland_NACHEX23ly)
   Water + "Keratan Sulfate Ii (Core 2-Linked), Degradation Product 4" => N-Acetyl-D-glucosamine + "Keratan Sulfate Ii (Core 2-Linked), Degradation Product 5"  (compartment l)
   Genes: (HEXA and HEXB) or HEXA or HEXB
   MetaNetX MNXR101823

170. "Beta-Galactosidase, Lysosomal" (Thyroidgland_GALASE17ly)
   Water + "Keratan Sulfate Ii (Core 2-Linked), Degradation Product 5" => D-Galactose + "Keratan Sulfate Ii (Core 2-Linked), Degradation Product 6"  (compartment l)
   Genes: (CTSA and GLB1 and GALNS and NEU1) or (CTSA and GLB1)
   MetaNetX MNXR99941

171. "Beta-Galactosidase, Lysosomal" (Thyroidgland_GALASE16ly)
   2 Water + "Keratan Sulfate Ii (Core 2-Linked), Degradation Product 2" => 2 D-Galactose + "Keratan Sulfate Ii (Core 2-Linked), Degradation Product 3"  (compartment l)
   Genes: (CTSA and GLB1 and GALNS and NEU1) or (CTSA and GLB1)
   MetaNetX MNXR99940

172. "Sialidase, Lysosomal" (Pthyroidgland_SIAASE3ly)
   Water + Keratan Sulfate Ii (Core 2-Linked) => N-Acetylneuraminic acid + "Keratan Sulfate Ii (Core 2-Linked), Degradation Product 1"  (compartment l)
   Genes: CTSA and GLB1 and GALNS and NEU1
   MetaNetX MNXR104387

173. "Galactose-6-Sulfate Sulfatase, Lysosomal" (Pthyroidgland_S6TASE22ly)
   Water + "Keratan Sulfate Ii (Core 2-Linked), Degradation Product 1" <=> Hydrogen Ion + Sulfate + "Keratan Sulfate Ii (Core 2-Linked), Degradation Product 2"  (compartment l)
   Genes: CTSA and GLB1 and GALNS and NEU1
   MetaNetX MNXR104222

174. "N-Acetylgalactosaminidase, Alpha-" (Pthyroidgland_NAGA2ly)
   Hydrogen Ion + Uridine 5'-diphosphate + Tn Antigen => Protein-Linked Serine Or Threonine Residue (O-Glycosylation Site) + Uridine diphosphate-N-acetylgalactosamine  (compartment l)
   Genes: NAGA
   MetaNetX MNXR100001

175. "N-Acetylglucosamine-6-Sulfatase, Lysosomal" (Pthyroidgland_S6TASE23ly)
   Water + "Keratan Sulfate Ii (Core 2-Linked), Degradation Product 3" <=> Hydrogen Ion + Sulfate + "Keratan Sulfate Ii (Core 2-Linked), Degradation Product 4"  (compartment l)
   Genes: GNS
   MetaNetX MNXR104223

176. "N-Acetylglucosamine-6-Sulfatase, Lysosomal" (Pthyroidgland_S6TASE24ly)
   Water + "Keratan Sulfate Ii (Core 2-Linked), Degradation Product 6" <=> Hydrogen Ion + Sulfate + "Keratan Sulfate Ii (Core 2-Linked), Degradation Product 7"  (compartment l)
   Genes: GNS
   MetaNetX MNXR104224

177. "Beta-N-Acetylhexosaminidase, Lysosomal" (Pthyroidgland_NACHEX24ly)
   Water + "Keratan Sulfate Ii (Core 2-Linked), Degradation Product 7" => N-Acetyl-D-glucosamine + "Keratan Sulfate Ii (Core 2-Linked), Degradation Product 8"  (compartment l)
   Genes: HEXA or HEXB or (HEXA and HEXB)
   MetaNetX MNXR101824

178. "Beta-Galactosidase, Lysosomal" (Pthyroidgland_GALASE18ly)
   Water + "Keratan Sulfate Ii (Core 2-Linked), Degradation Product 8" => D-Galactose + "Keratan Sulfate Ii (Core 2-Linked), Degradation Product 9"  (compartment l)
   Genes: (CTSA and GLB1 and GALNS and NEU1) or (CTSA and GLB1)
   MetaNetX MNXR99942

179. "Beta-N-Acetylhexosaminidase, Lysosomal" (Pthyroidgland_NACHEX25ly)
   Water + "Keratan Sulfate Ii (Core 2-Linked), Degradation Product 9" => N-Acetyl-D-glucosamine + F1Alpha  (compartment l)
   Genes: (HEXA and HEXB) or HEXA or HEXB
   MetaNetX MNXR101825

180. "Beta-Galactosidase, Lysosomal" (Pthyroidgland_GALASE19ly)
   Water + F1Alpha => D-Galactose + Core 6  (compartment l)
   Genes: (CTSA and GLB1 and GALNS and NEU1) or (CTSA and GLB1)
   MetaNetX MNXR99943

181. "N-Acetylglucosaminidase, Lysosomal" (Pthyroidgland_NAGLCAly)
   Water + Core 6 => N-Acetyl-D-glucosamine + Tn Antigen  (compartment l)
   MetaNetX MNXR101903

182. "Beta-N-Acetylhexosaminidase, Lysosomal" (Pthyroidgland_NACHEX23ly)
   Water + "Keratan Sulfate Ii (Core 2-Linked), Degradation Product 4" => N-Acetyl-D-glucosamine + "Keratan Sulfate Ii (Core 2-Linked), Degradation Product 5"  (compartment l)
   Genes: (HEXA and HEXB) or HEXA or HEXB
   MetaNetX MNXR101823

183. "Beta-Galactosidase, Lysosomal" (Pthyroidgland_GALASE17ly)
   Water + "Keratan Sulfate Ii (Core 2-Linked), Degradation Product 5" => D-Galactose + "Keratan Sulfate Ii (Core 2-Linked), Degradation Product 6"  (compartment l)
   Genes: (CTSA and GLB1 and GALNS and NEU1) or (CTSA and GLB1)
   MetaNetX MNXR99941

184. "Beta-Galactosidase, Lysosomal" (Pthyroidgland_GALASE16ly)
   2 Water + "Keratan Sulfate Ii (Core 2-Linked), Degradation Product 2" => 2 D-Galactose + "Keratan Sulfate Ii (Core 2-Linked), Degradation Product 3"  (compartment l)
   Genes: (CTSA and GLB1 and GALNS and NEU1) or (CTSA and GLB1)
   MetaNetX MNXR99940

185. "Sialidase, Lysosomal" (Stomach_SIAASE3ly)
   Water + Keratan Sulfate Ii (Core 2-Linked) => N-Acetylneuraminic acid + "Keratan Sulfate Ii (Core 2-Linked), Degradation Product 1"  (compartment l)
   Genes: CTSA and GLB1 and GALNS and NEU1
   MetaNetX MNXR104387

186. "Galactose-6-Sulfate Sulfatase, Lysosomal" (Stomach_S6TASE22ly)
   Water + "Keratan Sulfate Ii (Core 2-Linked), Degradation Product 1" <=> Hydrogen Ion + Sulfate + "Keratan Sulfate Ii (Core 2-Linked), Degradation Product 2"  (compartment l)
   Genes: CTSA and GLB1 and GALNS and NEU1
   MetaNetX MNXR104222

187. "N-Acetylgalactosaminidase, Alpha-" (Stomach_NAGA2ly)
   Hydrogen Ion + Uridine 5'-diphosphate + Tn Antigen => Protein-Linked Serine Or Threonine Residue (O-Glycosylation Site) + Uridine diphosphate-N-acetylgalactosamine  (compartment l)
   Genes: NAGA
   MetaNetX MNXR100001

188. "N-Acetylglucosamine-6-Sulfatase, Lysosomal" (Stomach_S6TASE24ly)
   Water + "Keratan Sulfate Ii (Core 2-Linked), Degradation Product 6" <=> Hydrogen Ion + Sulfate + "Keratan Sulfate Ii (Core 2-Linked), Degradation Product 7"  (compartment l)
   Genes: GNS
   MetaNetX MNXR104224

189. "Beta-N-Acetylhexosaminidase, Lysosomal" (Stomach_NACHEX24ly)
   Water + "Keratan Sulfate Ii (Core 2-Linked), Degradation Product 7" => N-Acetyl-D-glucosamine + "Keratan Sulfate Ii (Core 2-Linked), Degradation Product 8"  (compartment l)
   Genes: HEXA or HEXB or (HEXA and HEXB)
   MetaNetX MNXR101824